Porphyrin and chlorophyll metabolism in Lactiplantibacillus plantarum
Subsystem of Lactobacillus plantarum strain RI-140 (Tjmoutinho/Lactobacillus), a genome-scale metabolic model of Lactiplantibacillus plantarum. It holds 17 reactions and 4 genes.
The model file names no subsystems; reactions are grouped by the subsystem or pathway that their identifiers have in BiGG, VMH, KEGG or MetaCyc, so a group may be only a fragment of its pathway.

1. L-Glutamate:tRNA(Glu) ligase (AMP-forming), EC 6.1.1.17, 6.1.1.24
   ATP + L-Glutamate + tRNA-Glu => PPi + AMP + H+ + L-Glutamyl-tRNA-Glu  (cytosol)
   Genes: 1590_._369_._peg_._2155

2. precorrin-8X methylmutase, EC 5.4.1.2, 5.4.99.60
   2 H+ + Cobalt-precorrin 8 <=> Cobyrinate  (cytosol)
   Genes: 1590_._369_._peg_._1740

3. Precorrin 8X 11,12-methylmutase, EC 5.4.1.2, 5.4.99.61
   3 H+ + Precorrin 8 <=> Hydrogenobyrinate  (cytosol)
   Genes: 1590_._369_._peg_._1740

4. protoheme ferro-lyase (protoporphyrin-forming), EC 4.99.1.1
   Protoporphyrin + Fe2+ <=> Heme + 2 H+  (cytosol)
   Genes: 1590_._369_._peg_._3020

5. Protoporphyrinogen-IX:oxygen oxidoreductase, EC 1.3.3.4
   6 H2O + 2 Protoporphyrin => 3 O2 + 2 ProtoporphyrinogenIX  (cytosol)

6. Coproporphyrinogen:oxygen oxidoreductase(decarboxylating), EC 1.3.3.3
   2 H2O + 2 CO2 + ProtoporphyrinogenIX => O2 + 2 H+ + CoproporphyrinogenIII  (cytosol)

7. Uroporphyrinogen-III carboxy-lyase, EC 4.1.1.37
   4 CO2 + CoproporphyrinogenIII => 4 H+ + UroporphyrinogenIII  (cytosol)

8. S-Adenosyl-L-methionine:uroporphyrin-III C-methyltransferase, EC 2.1.1.107
   2 S-Adenosyl-L-methionine + UroporphyrinogenIII => 2 S-Adenosyl-homocysteine + H+ + Precorrin 2  (cytosol)

9. S-Adenosyl-L-methionine:uroporphyrin-III C-methyltransferase, EC 1.3.1.76
   NAD + Precorrin 2 => NADH + 2 H+ + Sirohydrochlorin  (cytosol)

10. S-Adenosyl-L-methionine:uroporphyrin-III C-methyltransferase, EC 4.99.1.4
   Sirohydrochlorin + Fe2+ => 2 H+ + Siroheme  (cytosol)

11. ATP:cobinamide Cobeta-adenosyltransferase, EC 2.5.1.17
   ATP + H+ + Cobinamide => Triphosphate + Adenosyl cobinamide  (cytosol)

12. Adenosyl cobinamide kinase, EC 2.7.1.156
   ATP + Adenosyl cobinamide <=> ADP + H+ + Adenosyl cobinamide phosphate  (cytosol)
   Genes: 1590_._369_._peg_._842

13. rxn04413, EC 2.7.1.156
   GTP + Adenosyl cobinamide <=> GDP + H+ + Adenosyl cobinamide phosphate  (cytosol)
   Genes: 1590_._369_._peg_._842

14. Adenosyl cobinamide phosphate guanyltransferase, EC 2.7.7.62
   GTP + Adenosyl cobinamide phosphate => PPi + H+ + Adenosylcobinamide-GDP  (cytosol)

15. Adenosylcobalamin 5'-phosphate synthase, EC 2.7.8.26
   alpha-Ribazole + Adenosylcobinamide-GDP => H+ + GMP + Calomide  (cytosol)

16. Nicotinate-nucleotide:dimethylbenzimidazole phospho-D-ribosyltransferase, EC 2.4.2.21
   Nicotinate ribonucleotide + Dimethylbenzimidazole => H+ + Niacin + alpha-Ribazole 5'-phosphate  (cytosol)

17. alpha-ribazole 5-phosphate phosphatase, EC 3.1.3.73
   H2O + alpha-Ribazole 5'-phosphate => Phosphate + alpha-Ribazole  (cytosol)